One subsystem of Cetobacterium_A_sp_NWS_MAG_00009_testmultiplegenomes (TheMEMOLab/SalmonMicrobialGenomeAtlas_SMGA), a genome-scale metabolic model of an organism or community that the file does not name: 6 reactions and 6 genes.

1. 8-amino-7-oxononanoate synthase, EC 2.3.1.47
   L-alanine + proton + Pimeloyl-CoA ⇌ 8-Amino-7-oxononanoate + Carbon dioxide + Coenzyme A  (cytosol)
   Genes: Cetobacterium_A_sp._NWS_MAG_00009__testmultiplegenomes.RAST.CDS.503

2. adenosylmethionine-8-amino-7-oxononanoate transaminase, EC 2.6.1.62
   8-Amino-7-oxononanoate + S-Adenosyl-L-methionine ⇌ S-Adenosyl-4-methylthio-2-oxobutanoate + 7,8-Diaminononanoate  (cytosol)
   Genes: Cetobacterium_A_sp._NWS_MAG_00009__testmultiplegenomes.RAST.CDS.647

3. dethiobiotin synthase, EC 6.3.3.3
   ATP + Carbon dioxide + 7,8-Diaminononanoate → ADP + Dethiobiotin + 3 proton + hydrogenphosphate  (cytosol)
   Genes: Cetobacterium_A_sp._NWS_MAG_00009__testmultiplegenomes.RAST.CDS.860

4. biotin-[acetyl-CoA-carboxylase] ligase, irreversible
   Biotinyl-5-AMP + Diphosphate → ATP + Biotin + proton  (cytosol)
   Genes: Cetobacterium_A_sp._NWS_MAG_00009__testmultiplegenomes.RAST.CDS.143 or Cetobacterium_A_sp._NWS_MAG_00009__testmultiplegenomes.RAST.CDS.783

5. Holocarboxylase Synthestase (Biotin Protein Ligase)
   Apocarboxylase (Lys residue) + Biotinyl-5-AMP → AMP + Holocarboxylase (biotin covalent bound to Lys residue of apoC) + proton  (cytosol)
   Genes: Cetobacterium_A_sp._NWS_MAG_00009__testmultiplegenomes.RAST.CDS.143 or Cetobacterium_A_sp._NWS_MAG_00009__testmultiplegenomes.RAST.CDS.783

6. biotin-carboxyl-carrier-protein:carbon-dioxide ligase (ADP-forming)
   Holocarboxylase (biotin covalent bound to Lys residue of apoC) + ATP + Bicarbonate → ADP + Carboxybiotin-carboxyl-carrier protein + proton + hydrogenphosphate  (cytosol)
   Genes: Cetobacterium_A_sp._NWS_MAG_00009__testmultiplegenomes.RAST.CDS.812

Genes: Cetobacterium_A_sp._NWS_MAG_00009__testmultiplegenomes.RAST.CDS.647, Cetobacterium_A_sp._NWS_MAG_00009__testmultiplegenomes.RAST.CDS.503, Cetobacterium_A_sp._NWS_MAG_00009__testmultiplegenomes.RAST.CDS.143, Cetobacterium_A_sp._NWS_MAG_00009__testmultiplegenomes.RAST.CDS.783, Cetobacterium_A_sp._NWS_MAG_00009__testmultiplegenomes.RAST.CDS.812, Cetobacterium_A_sp._NWS_MAG_00009__testmultiplegenomes.RAST.CDS.860

Subsystem: Biotin metabolism